Nucleotide metabolism - Chondromyces crocatus
KEGG pathway ccro01232
Organism: Chondromyces crocatus (Prokaryotes > Bacteria > Myxococcota > Chondromyces)
Derived from the reference map by orthology, which does not show that the pathway is active here.
Class: Pathway map

Deoxyribonucleotide biosynthesis, ADP/GDP/CDP/UDP => dATP/dGTP/dCTP/dUTP (module M00053, complete in this genome)
1) ADP => dADP. dADP + Thioredoxin disulfide + H2O <=> Thioredoxin + ADP (R02017, EC 1.17.4.1). Catalysed by ribonucleoside-diphosphate reductase alpha chain: nrdA (CMC5_014950), CMC5_024850; ribonucleoside-diphosphate reductase beta chain: CMC5_024860.
2) dADP <=> dATP. ATP + dADP <=> ADP + dATP (R01137, EC 2.7.4.6). Catalysed by nucleoside-diphosphate kinase: CMC5_056350.
3) New starting compound: GDP => dGDP. dGDP + Thioredoxin disulfide + H2O <=> GDP + Thioredoxin (R02019, EC 1.17.4.1). Catalysed by ribonucleoside-diphosphate reductase alpha chain: nrdA, CMC5_024850; ribonucleoside-diphosphate reductase beta chain: CMC5_024860.
4) dGDP <=> dGTP. ATP + dGDP <=> ADP + dGTP (R01857, EC 2.7.4.6). Catalysed by nucleoside-diphosphate kinase: CMC5_056350.
5) New starting compound: CDP => dCDP. dCDP + Thioredoxin disulfide + H2O <=> Thioredoxin + CDP (R02024, EC 1.17.4.1). Catalysed by ribonucleoside-diphosphate reductase alpha chain: nrdA, CMC5_024850; ribonucleoside-diphosphate reductase beta chain: CMC5_024860.
6) dCDP <=> dCTP. ATP + dCDP <=> ADP + dCTP (R02326, EC 2.7.4.6). Catalysed by nucleoside-diphosphate kinase: CMC5_056350.
7) New starting compound: UDP <=> dUDP. dUDP + Thioredoxin disulfide + H2O <=> Thioredoxin + UDP (R02018, EC 1.17.4.1). Catalysed by ribonucleoside-diphosphate reductase alpha chain: nrdA, CMC5_024850; ribonucleoside-diphosphate reductase beta chain: CMC5_024860.
8) dUDP <=> dUTP. ATP + dUDP <=> ADP + dUTP (R02331, EC 2.7.4.6). Catalysed by nucleoside-diphosphate kinase: CMC5_056350.

Guanine ribonucleotide biosynthesis, IMP => GDP,GTP (module M00050, complete in this genome)
1) IMP => Xanthosine 5'-phosphate. IMP + NAD+ + H2O <=> Xanthosine 5'-phosphate + NADH + H+ (R01130, EC 1.1.1.205). Catalysed by IMP dehydrogenase: CMC5_012200.
2) Xanthosine 5'-phosphate => GMP. ATP + Xanthosine 5'-phosphate + Ammonia <=> AMP + Diphosphate + GMP (R01230, EC 6.3.5.2). Catalysed by GMP synthase (glutamine-hydrolysing): CMC5_024590, CMC5_024620, guaA (CMC5_045150). Alternatively: ATP + Xanthosine 5'-phosphate + L-Glutamine + H2O <=> AMP + Diphosphate + GMP + L-Glutamate (R01231, EC 6.3.5.2). Catalysed by GMP synthase (glutamine-hydrolysing): CMC5_024590, CMC5_024620, guaA.
3) GMP <=> GDP. ATP + GMP <=> ADP + GDP (R00332, EC 2.7.4.8). Catalysed by guanylate kinase: gmK (CMC5_049980).
4) GDP <=> GTP. ATP + GDP <=> ADP + GTP (R00330, EC 2.7.4.6). Catalysed by nucleoside-diphosphate kinase: CMC5_056350.

Pyrimidine ribonucleotide biosynthesis, UMP => UDP/UTP,CDP/CTP (module M00052, complete in this genome)
1) UMP <=> UDP. ATP + UMP <=> ADP + UDP (R00158, EC 2.7.4.22). Catalysed by uridylate kinase: pyrH (CMC5_076240).
2) UDP <=> UTP. ATP + UDP <=> ADP + UTP (R00156, EC 2.7.4.6). Catalysed by nucleoside-diphosphate kinase: CMC5_056350.
3) UTP => CTP. ATP + UTP + Ammonia <=> ADP + Orthophosphate + CTP (R00571, EC 6.3.4.2). Catalysed by CTP synthase: pyrG (CMC5_076150). Alternatively: ATP + UTP + L-Glutamine + H2O <=> ADP + Orthophosphate + CTP + L-Glutamate (R00573, EC 6.3.4.2). Catalysed by CTP synthase: pyrG.
4) CTP <=> CDP. ATP + CDP <=> ADP + CTP (R00570, EC 2.7.4.6). Catalysed by nucleoside-diphosphate kinase: CMC5_056350.

Adenine ribonucleotide degradation, AMP => Urate (module M00958, complete in this genome)
1) AMP => IMP. Reaction R00181. No gene is listed for this step.
2) IMP => Inosine. IMP + H2O <=> Inosine + Orthophosphate (R01126, EC 3.1.3.5). Catalysed by 5'-nucleotidase: ushA (CMC5_073080); 5'/3'-nucleotidase: CMC5_043210, surE (CMC5_071350); 5'-nucleotidase / UDP-sugar diphosphatase: CMC5_032840.
3) From the substrate of step 1: AMP => Adenosine. AMP + H2O <=> Adenosine + Orthophosphate (R00183, EC 3.1.3.5). Catalysed by 5'-nucleotidase: ushA; 5'/3'-nucleotidase: CMC5_043210, surE; 5'-nucleotidase / UDP-sugar diphosphatase: CMC5_032840.
4) Adenosine => Inosine. Adenosine + H2O <=> Inosine + Ammonia (R01560, EC 3.5.4.4). Catalysed by adenosine deaminase: add (CMC5_082980); purine-nucleoside/S-methyl-5'-thioadenosine phosphorylase / adenosine deaminase: CMC5_013530.
5) Inosine <=> Hypoxanthine. Inosine + Orthophosphate <=> Hypoxanthine + alpha-D-Ribose 1-phosphate (R01863, EC 2.4.2.1). Catalysed by purine-nucleoside phosphorylase: deoD (CMC5_073690); purine-nucleoside/S-methyl-5'-thioadenosine phosphorylase / adenosine deaminase: CMC5_013530.
6) Hypoxanthine => Xanthine. Hypoxanthine + NAD+ + H2O <=> Xanthine + NADH + H+ (R01768, EC 1.17.1.4). Catalysed by xanthine dehydrogenase YagR molybdenum-binding subunit: CMC5_009600, CMC5_083450; xanthine dehydrogenase YagS FAD-binding subunit: CMC5_009610, CMC5_083460; xanthine dehydrogenase YagT iron-sulfur-binding subunit: porD (CMC5_009590), CMC5_083470.
7) Xanthine => Urate. Xanthine + NAD+ + H2O <=> Urate + NADH + H+ (R02103, EC 1.17.1.4). Catalysed by xanthine dehydrogenase YagR molybdenum-binding subunit: CMC5_009600, CMC5_083450; xanthine dehydrogenase YagS FAD-binding subunit: CMC5_009610, CMC5_083460; xanthine dehydrogenase YagT iron-sulfur-binding subunit: porD, CMC5_083470.

Adenine ribonucleotide biosynthesis, IMP => ADP,ATP (module M00049, complete in this genome)
1) IMP => N6-(1,2-Dicarboxyethyl)-AMP. GTP + IMP + L-Aspartate <=> GDP + Orthophosphate + N6-(1,2-Dicarboxyethyl)-AMP (R01135, EC 6.3.4.4). Catalysed by adenylosuccinate synthase: purA (CMC5_010330), CMC5_024200, CMC5_060070.
2) N6-(1,2-Dicarboxyethyl)-AMP => AMP. N6-(1,2-Dicarboxyethyl)-AMP <=> Fumarate + AMP (R01083, EC 4.3.2.2). Catalysed by adenylosuccinate lyase: purB (CMC5_006150).
3) AMP <=> ADP. ATP + AMP <=> 2 ADP (R00127, EC 2.7.4.3). Catalysed by adenylate kinase: adK (CMC5_007590).
4) ADP <=> ATP. ATP + NDP <=> ADP + Nucleoside triphosphate (R00331, EC 2.7.4.6). Catalysed by nucleoside-diphosphate kinase: CMC5_056350.

Guanine ribonucleotide degradation, GMP => Urate (module M00959, complete in this genome)
1) GMP => Guanosine. GMP + H2O <=> Guanosine + Orthophosphate (R01227, EC 3.1.3.5). Catalysed by 5'-nucleotidase: ushA; 5'/3'-nucleotidase: CMC5_043210, surE; 5'-nucleotidase / UDP-sugar diphosphatase: CMC5_032840.
2) Guanosine <=> Guanine. Guanosine + Orthophosphate <=> Guanine + alpha-D-Ribose 1-phosphate (R02147, EC 2.4.2.1). Catalysed by purine-nucleoside phosphorylase: deoD; purine-nucleoside/S-methyl-5'-thioadenosine phosphorylase / adenosine deaminase: CMC5_013530.
3) Guanine => Xanthine. Guanine + H2O <=> Xanthine + Ammonia (R01676, EC 3.5.4.3). Catalysed by guanine deaminase: guaD (CMC5_021890).
4) Xanthine => Urate. Reaction R02103 (CMC5_009600, CMC5_083450, CMC5_009610, CMC5_083460, porD, CMC5_083470), as in step 7 of module M00958.

Pyrimidine deoxyribonucleotide biosynthesis, UDP => dTTP (module M00938, partly present)
1) UDP <=> dUDP. Reaction R02018 (nrdA, CMC5_024850, CMC5_024860), as in step 7 of module M00053.
2) dUDP <=> dUTP. Reaction R02331 (CMC5_056350), as in step 8 of module M00053.
3) dUTP => dUMP. dUTP + H2O <=> dUMP + Diphosphate (R02100, EC 3.6.1.23). Catalysed by dUTP diphosphatase: CMC5_024210, dut (CMC5_041590).
4) dUMP => dTMP. Reaction R02101 or R06613. No gene is listed for this step.
5) dTMP => dTDP. ATP + dTMP <=> ADP + dTDP (R02094, EC 2.7.4.9). Catalysed by dTMP kinase: tmk (CMC5_018550).
6) dTDP <=> dTTP. ATP + dTDP <=> ADP + dTTP (R02093, EC 2.7.4.6). Catalysed by nucleoside-diphosphate kinase: CMC5_056350.

Further reactions
  Adenine <=> AMP. AMP + Diphosphate <=> Adenine + 5-Phospho-alpha-D-ribose 1-diphosphate (R00190, EC 2.4.2.7). Catalysed by adenine phosphoribosyltransferase: apt (CMC5_043200).
  Hypoxanthine => IMP. IMP + Diphosphate <=> Hypoxanthine + 5-Phospho-alpha-D-ribose 1-diphosphate (R01132, EC 2.4.2.8). Catalysed by hypoxanthine phosphoribosyltransferase: hpt (CMC5_005580).
  GMP => IMP. IMP + Ammonia + NADP+ <=> GMP + NADPH + H+ (R01134, EC 1.7.1.7). Catalysed by GMP reductase: CMC5_020730.
  dGMP => Deoxyguanosine. dGMP + H2O <=> Deoxyguanosine + Orthophosphate (R01968, EC 3.1.3.5). Catalysed by 5'-nucleotidase: ushA; 5'/3'-nucleotidase: CMC5_043210, surE; 5'-nucleotidase / UDP-sugar diphosphatase: CMC5_032840.
  Deoxyguanosine <=> Guanine. Deoxyguanosine + Orthophosphate <=> Guanine + 2-Deoxy-D-ribose 1-phosphate (R01969, EC 2.4.2.1). Catalysed by purine-nucleoside phosphorylase: deoD.
  Guanine => GMP. GMP + Diphosphate <=> Guanine + 5-Phospho-alpha-D-ribose 1-diphosphate (R01229, EC 2.4.2.8). Catalysed by hypoxanthine phosphoribosyltransferase: hpt.
  dGMP <=> dGDP. ATP + dGMP <=> ADP + dGDP (R02090, EC 2.7.4.8). Catalysed by guanylate kinase: gmK.
  Uracil => UMP. UMP + Diphosphate <=> Uracil + 5-Phospho-alpha-D-ribose 1-diphosphate (R00966, EC 2.4.2.9). Catalysed by uracil phosphoribosyltransferase: upp (CMC5_039380); pyrimidine operon attenuation protein / uracil phosphoribosyltransferase: upp (CMC5_041090).
  UMP => Uridine. UMP + H2O <=> Uridine + Orthophosphate (R00963, EC 3.1.3.5). Catalysed by 5'-nucleotidase: ushA; 5'/3'-nucleotidase: CMC5_043210, surE; 5'-nucleotidase / UDP-sugar diphosphatase: CMC5_032840.
  Uridine => UMP. ATP + Uridine <=> ADP + UMP (R00964, EC 2.7.1.48). Catalysed by uridine kinase: CMC5_042100.
  Uridine => UMP. GTP + Uridine <=> GDP + UMP (R00968, EC 2.7.1.48). Catalysed by uridine kinase: CMC5_042100.
  Uridine <=> Uracil. Uridine + Orthophosphate <=> Uracil + alpha-D-Ribose 1-phosphate (R01876, EC 2.4.2.2). Catalysed by pyrimidine-nucleoside phosphorylase: deoA (CMC5_039050).
  CMP => Cytidine. CMP + H2O <=> Cytidine + Orthophosphate (R00511, EC 3.1.3.5). Catalysed by 5'-nucleotidase: ushA; 5'/3'-nucleotidase: CMC5_043210, surE; 5'-nucleotidase / UDP-sugar diphosphatase: CMC5_032840.
  Cytidine => CMP. ATP + Cytidine <=> ADP + CMP (R00513, EC 2.7.1.48). Catalysed by uridine kinase: CMC5_042100.
  CMP <=> CDP. ATP + CMP <=> ADP + CDP (R00512, EC 2.7.4.25). Catalysed by CMP/dCMP kinase: cmk (CMC5_069010).
  Cytidine => CMP. GTP + Cytidine <=> GDP + CMP (R00517, EC 2.7.1.48). Catalysed by uridine kinase: CMC5_042100.
  Cytidine => Uridine. Cytidine + H2O <=> Uridine + Ammonia (R01878, EC 3.5.4.5). Catalysed by cytidine deaminase: cdd (CMC5_073700).
  Cytidine <=> Cytosine. Cytidine + Orthophosphate <=> Cytosine + alpha-D-Ribose 1-phosphate (R02296, EC 2.4.2.2). Catalysed by pyrimidine-nucleoside phosphorylase: deoA.
  dCMP => dUMP. dCMP + H2O <=> dUMP + Ammonia (R01663, EC 3.5.4.12). Catalysed by dCMP deaminase: CMC5_083300.
  dUMP => dUDP. ATP + dUMP <=> ADP + dUDP (R02098, EC 2.7.4.9). Catalysed by dTMP kinase: tmk.
  dUMP => Deoxyuridine. dUMP + H2O <=> Deoxyuridine + Orthophosphate (R02102, EC 3.1.3.5). Catalysed by 5'-nucleotidase: ushA; 5'/3'-nucleotidase: CMC5_043210, surE; 5'-nucleotidase / UDP-sugar diphosphatase: CMC5_032840.
  Deoxyuridine => dUMP. ATP + Deoxyuridine <=> ADP + dUMP (R02099, EC 2.7.1.21). Catalysed by thymidine kinase: tdk (CMC5_007410).
  dCMP => Deoxycytidine. dCMP + H2O <=> Deoxycytidine + Orthophosphate (R01664, EC 3.1.3.5). Catalysed by 5'-nucleotidase: ushA; 5'/3'-nucleotidase: CMC5_043210, surE; 5'-nucleotidase / UDP-sugar diphosphatase: CMC5_032840.
  Deoxycytidine => dCMP. ATP + Deoxycytidine <=> ADP + dCMP (R01666, EC 2.7.1.74). Catalysed by deoxyadenosine/deoxycytidine kinase: CMC5_010900.
  dCMP <=> dCDP. ATP + dCMP <=> ADP + dCDP (R01665, EC 2.7.4.25). Catalysed by CMP/dCMP kinase: cmk.
  Deoxycytidine => Deoxyuridine. Deoxycytidine + H2O <=> Deoxyuridine + Ammonia (R02485, EC 3.5.4.5). Catalysed by cytidine deaminase: cdd.
  dTMP => Thymidine. dTMP + H2O <=> Thymidine + Orthophosphate (R01569, EC 3.1.3.5). Catalysed by 5'-nucleotidase: ushA; 5'/3'-nucleotidase: CMC5_043210, surE; 5'-nucleotidase / UDP-sugar diphosphatase: CMC5_032840.
  Thymidine => dTMP. ATP + Thymidine <=> ADP + dTMP (R01567, EC 2.7.1.21). Catalysed by thymidine kinase: tdk.
  Thymidine <=> Thymine. Thymidine + Orthophosphate <=> Thymine + 2-Deoxy-D-ribose 1-phosphate (R01570, EC 2.4.2.2). Catalysed by pyrimidine-nucleoside phosphorylase: deoA.
  dTTP => dTMP. dTTP + H2O <=> dTMP + Diphosphate (R11323, EC 3.6.1.9, 3.6.1.-). Catalysed by nucleoside triphosphate diphosphatase: mazG (CMC5_032080); nucleoside triphosphate pyrophosphatase: CMC5_074390.
  Adenosine <=> Adenine. Adenosine + Orthophosphate <=> Adenine + alpha-D-Ribose 1-phosphate (R01561, EC 2.4.2.1). Catalysed by purine-nucleoside phosphorylase: deoD; purine-nucleoside/S-methyl-5'-thioadenosine phosphorylase / adenosine deaminase: CMC5_013530.
  Xanthine => Xanthosine 5'-phosphate. Xanthosine 5'-phosphate + Diphosphate <=> Xanthine + 5-Phospho-alpha-D-ribose 1-diphosphate (R02142, EC 2.4.2.8). Catalysed by hypoxanthine phosphoribosyltransferase: hpt.
  Xanthosine 5'-phosphate => Xanthosine. Xanthosine 5'-phosphate + H2O <=> Xanthosine + Orthophosphate (R02719, EC 3.1.3.5). Catalysed by 5'-nucleotidase: ushA; 5'/3'-nucleotidase: CMC5_043210, surE; 5'-nucleotidase / UDP-sugar diphosphatase: CMC5_032840.
  Xanthosine <=> Xanthine. Xanthosine + Orthophosphate <=> Xanthine + alpha-D-Ribose 1-phosphate (R02297, EC 2.4.2.1). Catalysed by purine-nucleoside phosphorylase: deoD.
  ATP => AMP. ATP + H2O <=> AMP + Diphosphate (R00087, EC 3.6.1.9). Catalysed by nucleoside triphosphate diphosphatase: mazG.
  GTP => GMP. GTP + H2O <=> GMP + Diphosphate (R00426, EC 3.6.1.9). Catalysed by nucleoside triphosphate diphosphatase: mazG.
  UTP => UMP. UTP + H2O <=> UMP + Diphosphate (R00662, EC 3.6.1.9, 3.6.1.-). Catalysed by nucleoside triphosphate diphosphatase: mazG; nucleoside triphosphate pyrophosphatase: CMC5_074390.
  CTP => CMP. CTP + H2O <=> CMP + Diphosphate (R00515, EC 3.6.1.9, 3.6.1.-). Catalysed by nucleoside triphosphate diphosphatase: mazG; nucleoside triphosphate pyrophosphatase: CMC5_074390.
  XTP => Xanthosine 5'-phosphate. XTP + H2O <=> Xanthosine 5'-phosphate + Diphosphate (R02720, EC 3.6.1.66). Catalysed by XTP/dITP diphosphohydrolase: CMC5_007250.
  dIDP <=> dITP. ATP + dIDP <=> ADP + dITP (R03530, EC 2.7.4.6). Catalysed by nucleoside-diphosphate kinase: CMC5_056350.
  dITP => 2'-Deoxyinosine 5'-phosphate. dITP + H2O <=> 2'-Deoxyinosine 5'-phosphate + Diphosphate (R03531, EC 3.6.1.66). Catalysed by XTP/dITP diphosphohydrolase: CMC5_007250.
  2'-Deoxyinosine 5'-phosphate => Deoxyinosine. 2'-Deoxyinosine 5'-phosphate + H2O <=> Deoxyinosine + Orthophosphate (R12958, EC 3.1.3.5). Catalysed by 5'-nucleotidase: ushA; 5'/3'-nucleotidase: CMC5_043210, surE; 5'-nucleotidase / UDP-sugar diphosphatase: CMC5_032840.
  Deoxyinosine <=> Hypoxanthine. Deoxyinosine + Orthophosphate <=> Hypoxanthine + 2-Deoxy-D-ribose 1-phosphate (R02748, EC 2.4.2.1). Catalysed by purine-nucleoside phosphorylase: deoD.
  IDP <=> ITP. ATP + IDP <=> ADP + ITP (R00722, EC 2.7.4.6). Catalysed by nucleoside-diphosphate kinase: CMC5_056350.
  dAMP <=> dADP. ATP + dAMP <=> ADP + dADP (R01547, EC 2.7.4.3). Catalysed by adenylate kinase: adK.
  dAMP => Deoxyadenosine. dAMP + H2O <=> Deoxyadenosine + Orthophosphate (R02088, EC 3.1.3.5). Catalysed by 5'-nucleotidase: ushA; 5'/3'-nucleotidase: CMC5_043210, surE; 5'-nucleotidase / UDP-sugar diphosphatase: CMC5_032840.
  Deoxyadenosine => dAMP. ATP + Deoxyadenosine <=> ADP + dAMP (R02089, EC 2.7.1.76). Catalysed by deoxyadenosine/deoxycytidine kinase: CMC5_010900.
  Deoxyadenosine => Deoxyinosine. Deoxyadenosine + H2O <=> Deoxyinosine + Ammonia (R02556, EC 3.5.4.4). Catalysed by adenosine deaminase: add.
  Deoxyadenosine <=> Adenine. Deoxyadenosine + Orthophosphate <=> Adenine + 2-Deoxy-D-ribose 1-phosphate (R02557, EC 2.4.2.1). Catalysed by purine-nucleoside phosphorylase: deoD.

Modules complete in this genome
  Adenine ribonucleotide biosynthesis, IMP => ADP,ATP (M00049)
  Guanine ribonucleotide biosynthesis, IMP => GDP,GTP (M00050)
  Pyrimidine ribonucleotide biosynthesis, UMP => UDP/UTP,CDP/CTP (M00052)
  Deoxyribonucleotide biosynthesis, ADP/GDP/CDP/UDP => dATP/dGTP/dCTP/dUTP (M00053)
  Guanine ribonucleotide degradation, GMP => Urate (M00959)
  Adenine ribonucleotide degradation, AMP => Urate (M00958)
